Aromatic Compound degradation in an organism or community that the file does not name
Subsystem of G61_gf (liaochen1988/Deep_learning_metabolomics_Sergei), a genome-scale metabolic model of an organism or community that the file does not name. It holds 3 reactions.
The model file names no subsystems; reactions are grouped by the subsystem or pathway that their identifiers have in BiGG, VMH, KEGG or MetaCyc, so a group may be only a fragment of its pathway.

1. Benzoate CoA ligase (BCOALIG), EC 6.2.1.25
   ATP + Benzoate + CoA + 4 H+ -> AMP + Benzoyl-CoA + Diphosphate  (cytosol)

2. Benzoylsuccinyl-CoA thiolase (BSCT)
   CoA + 4 H+ + O-Succinylbenzoyl-CoA <-> Benzoyl-CoA + Succinyl-CoA  (cytosol)

3. 4-hydroxybenzaldehyde dehydrogenase (VNDH_2), EC 1.2.1.28, 1.2.1.64
   4-Hydroxybenzaldehyde + H2O + NAD+ <-> 4-Hydroxybenzoate + 2 H+ + NADH  (cytosol)